Gut microbiome atlas model msp_0286: Pantothenate and CoA biosynthesis
Organism: Ruminococcus sp. 37 24 & sp. 2789STDY5834934 (metagenomic species pangenome msp_0286)
13 reactions.
The model file names no subsystems; reactions are grouped by the subsystem or pathway that their identifiers have in BiGG, VMH, KEGG or MetaCyc, so a group may be only a fragment of its pathway.

- 2 Pyruvate + H+ -> CO2 + ALCTT in the cytosol. 2-Acetolactate pyruvate-lyase (carboxylating) (EC 2.2.1.6, 4.1.3.18), no gene assigned.
- NADPH + H+ + ALCTT -> NADP + 2,3-Dihydroxy-isovalerate in the cytosol. 2,3-Dihydroxy-3-methylbutanoate:NADP+ oxidoreductase (isomerizing) (EC 1.1.1.86), no gene assigned.
- 2,3-Dihydroxy-isovalerate -> H2O + 3-Methyl-2-oxobutanoate in the cytosol. 2,3-Dihydroxy-3-methylbutanoate hydro-lyase (EC 4.2.1.9), no gene assigned.
- H2O + 3-Methyl-2-oxobutanoate + 5-10-Methylenetetrahydrofolate <-> Tetrahydrofolate + 2-Dehydropantoate in the cytosol. 5,10-Methylenetetrahydrofolate:3-methyl-2-oxobutanoate (EC 2.1.2.11), no gene assigned.
- NADPH + H+ + 2-Dehydropantoate -> NADP + Pantoate in the cytosol. (R)-Pantoate:NADP+ 2-oxidoreductase (EC 1.1.1.169), no gene assigned.
- ATP + Pantetheine -> ADP + Phosphopantetheine in the cytosol. ATP:pantothenate 4'-phosphotransferase (EC 2.7.1.33, 2.7.1.34), no gene assigned.
- ATP + Phosphopantetheine <-> PPi + Dephospho-CoA in the cytosol. ATP:pantetheine-4'-phosphate adenylyltransferase (EC 2.7.7.3), no gene assigned.
- ATP + Dephospho-CoA -> ADP + CoA in the cytosol. ATP:dephospho-CoA 3'-phosphotransferase (EC 2.7.1.24), no gene assigned.
- ATP + N-Pantothenoylcysteine <-> ADP + (R)-4'-Phosphopantothenoyl-L-cysteine in the cytosol. ATP:pantothenate 4'-phosphotransferase (EC 2.7.1.33), no gene assigned.
- H+ + (R)-4'-Phosphopantothenoyl-L-cysteine -> CO2 + Phosphopantetheine in the cytosol. N-[(R)-4'-Phosphopantothenoyl]-L-cysteine carboxy-lyase (EC 4.1.1.36), no gene assigned.
- CoA + apo-ACP -> Adenosine 3-5-bisphosphate + ACP in the cytosol. CoA:apo-[acyl-carrier-protein] pantetheinephosphotransferase (EC 2.7.8.7), no gene assigned.
- ATP + PAN -> ADP + 4-phosphopantothenate in the cytosol. ATP:pantothenate 4'-phosphotransferase (EC 2.7.1.33), no gene assigned.
- CTP + L-Cysteine + 4-phosphopantothenate -> PPi + CMP + (R)-4'-Phosphopantothenoyl-L-cysteine in the cytosol. phosphopantothenate-cysteine ligase (EC 6.3.2.5), no gene assigned.